tRNA Charging in an organism or community that the file does not name
Subsystem of target_model_temp_malcoa (kaist-sbml/gem), a genome-scale metabolic model of an organism or community that the file does not name. It holds 18 reactions and 25 genes.

1. Alanyl-tRNA synthetase (ALATRS), EC 6.1.1.7
   tRNA(Ala) + ATP + L-Alanine → Diphosphate + L-Alanyl-tRNA(Ala) + AMP  (cytoplasm)
   Genes: SVEN_RS05360

2. Arginyl-tRNA synthetase (ARGTRS), EC 6.1.1.19
   ATP + tRNA(Arg) + L-Arginine → L-Arginyl-tRNA(Arg) + Diphosphate + AMP  (cytoplasm)
   Genes: SVEN_RS15700

3. Aspartyl-tRNA synthetase (ASPTRS), EC 6.1.1.12, 6.1.1.23
   tRNA(Asp) + ATP + L-Aspartate → L-Aspartyl-tRNA(Asp) + Diphosphate + AMP  (cytoplasm)
   Genes: SVEN_RS17605

4. Cysteinyl-tRNA synthetase (CYSTRS), EC 6.1.1.15, 6.1.1.16
   ATP + L-Cysteine + tRNA(Cys) → AMP + Diphosphate + L-Cysteinyl-tRNA(Cys)  (cytoplasm)
   Genes: SVEN_RS06150 or SVEN_RS19700

5. Glycyl-tRNA synthetase (GLYTRS), EC 6.1.1.14
   tRNA(Gly) + ATP + Glycine → Glycyl-tRNA(Gly) + Diphosphate + AMP  (cytoplasm)
   Genes: SVEN_RS11285 or SVEN_RS11290

6. Histidyl-tRNA synthetase (HISTRS), EC 6.1.1.21
   ATP + L-Histidine + tRNA(His) → L-Histidyl-tRNA(His) + Diphosphate + AMP  (cytoplasm)
   Genes: SVEN_RS05395

7. Isoleucyl-tRNA synthetase (ILETRS), EC 6.1.1.5
   tRNA(Ile) + L-Isoleucine + ATP → AMP + Diphosphate + L-Isoleucyl-tRNA(Ile)  (cytoplasm)
   Genes: SVEN_RS08505

8. Leucyl-tRNA synthetase (LEUTRS), EC 6.1.1.4
   L-Leucine + ATP + tRNA(Leu) → AMP + Diphosphate + L-Leucyl-tRNA(Leu)  (cytoplasm)
   Genes: SVEN_RS11570

9. Lysyl-tRNA synthetase (LYSTRS), EC 6.1.1.6
   ATP + L-Lysine + tRNA(Lys) → AMP + L-Lysine-tRNA (Lys) + Diphosphate  (cytoplasm)
   Genes: SVEN_RS15695 or SVEN_RS09005 or SVEN_RS16075

10. Methionyl-tRNA synthetase (METTRS), EC 6.1.1.10
   ATP + L-Methionine + tRNA(Met) → Diphosphate + L-Methionyl-tRNA (Met) + AMP  (cytoplasm)
   Genes: SVEN_RS17565

11. Methionyl-tRNA formyltransferase (FMETTRS), EC 2.1.2.9
   L-Methionyl-tRNA (Met) + 10-Formyltetrahydrofolate → 5,6,7,8-Tetrahydrofolate + N-Formylmethionyl-tRNA + H+  (cytoplasm)
   Genes: SVEN_RS34940 or SVEN_RS05195

12. Phenylalanyl-tRNA synthetase (PHETRS), EC 6.1.1.20
   tRNA(Phe) + ATP + L-Phenylalanine → Diphosphate + AMP + L-Phenylalanyl-tRNA(Phe)  (cytoplasm)
   Genes: SVEN_RS05815 and SVEN_RS05820

13. Prolyl-tRNA synthetase (PROTRS), EC 6.1.1.15
   L-Proline + ATP + tRNA(Pro) → Diphosphate + AMP + L-Prolyl-tRNA(Pro)  (cytoplasm)
   Genes: SVEN_RS26570

14. Seryl-tRNA synthetase (SERTRS), EC 6.1.1.11
   tRNA(Ser) + L-Serine + ATP → AMP + L-Seryl-tRNA(Ser) + Diphosphate  (cytoplasm)
   Genes: SVEN_RS18450

15. Threonyl-tRNA synthetase (THRTRS), EC 6.1.1.3
   L-Threonine + tRNA(Thr) + ATP → AMP + Diphosphate + L-Threonyl-tRNA(Thr)  (cytoplasm)
   Genes: SVEN_RS05505

16. Tryptophanyl-tRNA synthetase (TRPTRS), EC 6.1.1.2
   ATP + tRNA(Trp) + L-Tryptophan → Diphosphate + AMP + L-Tryptophanyl-tRNA(Trp)  (cytoplasm)
   Genes: SVEN_RS22410 or SVEN_RS15805

17. tyrosyl-tRNA synthetase (TYRTRS), EC 6.1.1.1
   tRNA(Tyr) + ATP + L-Tyrosine → AMP + Diphosphate + L-Tyrosyl-tRNA(Tyr)  (cytoplasm)
   Genes: SVEN_RS07135

18. Valyl-tRNA synthetase (VALTRS), EC 6.1.1.9
   ATP + tRNA(Val) + L-Valine → AMP + L-Valyl-tRNA(Val) + Diphosphate  (cytoplasm)
   Genes: SVEN_RS08505 or SVEN_RS11810